Pathway: Biosynthesis of amino acids - Mycobacteroides saopaulense
KEGG pathway msao01230
Organism: Mycobacteroides saopaulense (Prokaryotes > Bacteria > Actinomycetota > Mycobacteroides)
Projected from a reference pathway through KEGG orthologs, so not all of it need apply to this organism.
Class: Pathway map

This map presents a modular architecture of the biosynthesis pathways of twenty amino acids, which may be viewed as consisting of the core part and its extensions. The core part is the KEGG module for conversion of three-carbon compounds from glyceraldehyde-3P to pyruvate, together with the pathways around serine and glycine. This KEGG module is the most conserved one in the KEGG MODULE database and is found in almost all the completely sequenced genomes. The extensions are the pathways containing the reaction modules RM001, RM033, RM032, and RM002 for biosynthesis of branched-chain amino acids (left) and basic amino acids (bottom), and the pathways for biosynthesis of histidine and aromatic amino acids (top right). It is interesting to note that the so-called essential amino acids that cannot be synthesized in human and other organisms generally appear in these extensions. Furthermore, the bottom extension of basic amino acids appears to be most divergent containing multiple pathways for lysine biosynthesis and multiple gene sets for arginine biosynthesis.

## Valine/isoleucine biosynthesis, pyruvate => valine / 2-oxobutanoate => isoleucine (module M00019, complete in this genome)
1. Pyruvate => (S)-2-Acetolactate. (S)-2-Acetolactate + CO2 <=> 2 Pyruvate (R00226, EC 2.2.1.6). Catalysed by acetolactate synthase I/II/III large subunit: MYCSP_09275, MYCSP_15150; acetolactate synthase I/III small subunit: MYCSP_15145.
2. (S)-2-Acetolactate <=> 3-Hydroxy-3-methyl-2-oxobutanoic acid (R05071, EC 1.1.1.86). Catalysed by ketol-acid reductoisomerase: MYCSP_15140.
3. 3-Hydroxy-3-methyl-2-oxobutanoic acid => (R)-2,3-Dihydroxy-3-methylbutanoate. (R)-2,3-Dihydroxy-3-methylbutanoate + NADP+ <=> 3-Hydroxy-3-methyl-2-oxobutanoic acid + NADPH + H+ (R04440, EC 1.1.1.86). Catalysed by ketol-acid reductoisomerase: MYCSP_15140.
* Alternative to steps 2-3: (S)-2-Acetolactate => (R)-2,3-Dihydroxy-3-methylbutanoate. (R)-2,3-Dihydroxy-3-methylbutanoate + NADP+ <=> (S)-2-Acetolactate + NADPH + H+ (R04439, EC 1.1.1.86). Catalysed by ketol-acid reductoisomerase: MYCSP_15140.
4. (R)-2,3-Dihydroxy-3-methylbutanoate => 3-Methyl-2-oxobutanoic acid. (R)-2,3-Dihydroxy-3-methylbutanoate <=> 3-Methyl-2-oxobutanoic acid + H2O (R04441, EC 4.2.1.9). Catalysed by dihydroxy-acid dehydratase: MYCSP_21165.
5. 3-Methyl-2-oxobutanoic acid <=> L-Valine. L-Valine + 2-Oxoglutarate <=> 3-Methyl-2-oxobutanoic acid + L-Glutamate (R01214, EC 2.6.1.42). Catalysed by branched-chain amino acid aminotransferase: MYCSP_08510.
6. New starting compound: 2-Oxobutanoate => (S)-2-Aceto-2-hydroxybutanoate. Pyruvate + 2-Oxobutanoate <=> (S)-2-Aceto-2-hydroxybutanoate + CO2 (R08648, EC 2.2.1.6). Catalysed by acetolactate synthase I/II/III large subunit: MYCSP_09275, MYCSP_15150; acetolactate synthase I/III small subunit: MYCSP_15145.
7. (S)-2-Aceto-2-hydroxybutanoate <=> (R)-3-Hydroxy-3-methyl-2-oxopentanoate (R05069, EC 1.1.1.86). Catalysed by ketol-acid reductoisomerase: MYCSP_15140.
8. (R)-3-Hydroxy-3-methyl-2-oxopentanoate => (R)-2,3-Dihydroxy-3-methylpentanoate. (R)-2,3-Dihydroxy-3-methylpentanoate + NADP+ <=> (R)-3-Hydroxy-3-methyl-2-oxopentanoate + NADPH + H+ (R05068, EC 1.1.1.86). Catalysed by ketol-acid reductoisomerase: MYCSP_15140.
9. (R)-2,3-Dihydroxy-3-methylpentanoate => (S)-3-Methyl-2-oxopentanoic acid. (R)-2,3-Dihydroxy-3-methylpentanoate <=> (S)-3-Methyl-2-oxopentanoic acid + H2O (R05070, EC 4.2.1.9). Catalysed by dihydroxy-acid dehydratase: MYCSP_21165.
10. (S)-3-Methyl-2-oxopentanoic acid <=> L-Isoleucine. L-Isoleucine + 2-Oxoglutarate <=> (S)-3-Methyl-2-oxopentanoic acid + L-Glutamate (R02199, EC 2.6.1.42). Catalysed by branched-chain amino acid aminotransferase: MYCSP_08510.

## Lysine biosynthesis, succinyl-DAP pathway, aspartate => lysine (module M00016, complete in this genome)
1. L-Aspartate => 4-Phospho-L-aspartate. ATP + L-Aspartate <=> ADP + 4-Phospho-L-aspartate (R00480, EC 2.7.2.4). Catalysed by aspartate kinase: MYCSP_01485.
2. 4-Phospho-L-aspartate => L-Aspartate 4-semialdehyde. L-Aspartate 4-semialdehyde + Orthophosphate + NADP+ <=> 4-Phospho-L-aspartate + NADPH + H+ (R02291, EC 1.2.1.11). Catalysed by aspartate-semialdehyde dehydrogenase: MYCSP_01490.
3. L-Aspartate 4-semialdehyde => (2S,4S)-4-Hydroxy-2,3,4,5-tetrahydrodipicolinate. L-Aspartate 4-semialdehyde + Pyruvate <=> (2S,4S)-4-Hydroxy-2,3,4,5-tetrahydrodipicolinate + H2O (R10147, EC 4.3.3.7). Catalysed by 4-hydroxy-tetrahydrodipicolinate synthase: MYCSP_04530, MYCSP_13965.
4. (2S,4S)-4-Hydroxy-2,3,4,5-tetrahydrodipicolinate => 2,3,4,5-Tetrahydrodipicolinate. 2,3,4,5-Tetrahydrodipicolinate + NAD+ + H2O <=> (2S,4S)-4-Hydroxy-2,3,4,5-tetrahydrodipicolinate + NADH + H+ (R04198, EC 1.17.1.8). Catalysed by 4-hydroxy-tetrahydrodipicolinate reductase: MYCSP_03185, MYCSP_14045. Alternatively: 2,3,4,5-Tetrahydrodipicolinate + NADP+ + H2O <=> (2S,4S)-4-Hydroxy-2,3,4,5-tetrahydrodipicolinate + NADPH + H+ (R04199, EC 1.17.1.8). Catalysed by 4-hydroxy-tetrahydrodipicolinate reductase: MYCSP_03185, MYCSP_14045.
5. 2,3,4,5-Tetrahydrodipicolinate => N-Succinyl-2-L-amino-6-oxoheptanedioate. Succinyl-CoA + 2,3,4,5-Tetrahydrodipicolinate + H2O <=> CoA + N-Succinyl-2-L-amino-6-oxoheptanedioate (R04365, EC 2.3.1.117). Catalysed by 2,3,4,5-tetrahydropyridine-2,6-dicarboxylate N-succinyltransferase: MYCSP_05890.
6. N-Succinyl-2-L-amino-6-oxoheptanedioate => N-Succinyl-LL-2,6-diaminoheptanedioate. N-Succinyl-LL-2,6-diaminoheptanedioate + 2-Oxoglutarate <=> N-Succinyl-2-L-amino-6-oxoheptanedioate + L-Glutamate (R04475, EC 2.6.1.17). Catalysed by acetylornithine/N-succinyldiaminopimelate aminotransferase: MYCSP_11255; N-succinyldiaminopimelate aminotransferase: MYCSP_03520.
7. N-Succinyl-LL-2,6-diaminoheptanedioate => LL-2,6-Diaminoheptanedioate. N-Succinyl-LL-2,6-diaminoheptanedioate + H2O <=> Succinate + LL-2,6-Diaminoheptanedioate (R02734, EC 3.5.1.18). Catalysed by succinyl-diaminopimelate desuccinylase: MYCSP_05895.
8. LL-2,6-Diaminoheptanedioate <=> meso-2,6-Diaminoheptanedioate (R02735, EC 5.1.1.7). Catalysed by diaminopimelate epimerase: MYCSP_13755.
9. meso-2,6-Diaminoheptanedioate => L-Lysine. meso-2,6-Diaminoheptanedioate <=> L-Lysine + CO2 (R00451, EC 4.1.1.20). Catalysed by diaminopimelate decarboxylase: MYCSP_05030, MYCSP_06325.

## Histidine biosynthesis, PRPP => histidine (module M00026, complete in this genome)
1. 5-Phospho-alpha-D-ribose 1-diphosphate => 1-(5-Phospho-D-ribosyl)-ATP. 1-(5-Phospho-D-ribosyl)-ATP + Diphosphate <=> ATP + 5-Phospho-alpha-D-ribose 1-diphosphate (R01071, EC 2.4.2.17). Catalysed by ATP phosphoribosyltransferase: MYCSP_09105.
2. 1-(5-Phospho-D-ribosyl)-ATP => Phosphoribosyl-AMP. 1-(5-Phospho-D-ribosyl)-ATP + H2O <=> Phosphoribosyl-AMP + Diphosphate (R04035, EC 3.6.1.31). Catalysed by phosphoribosyl-ATP pyrophosphohydrolase: hisE (MYCSP_09100).
3. Phosphoribosyl-AMP => 5-(5-Phospho-D-ribosylaminoformimino)-1-(5-phosphoribosyl)-imidazole-4-carboxamide. Phosphoribosyl-AMP + H2O <=> 5-(5-Phospho-D-ribosylaminoformimino)-1-(5-phosphoribosyl)-imidazole-4-carboxamide (R04037, EC 3.5.4.19). Catalysed by phosphoribosyl-AMP cyclohydrolase: MYCSP_11795.
4. 5-(5-Phospho-D-ribosylaminoformimino)-1-(5-phosphoribosyl)-imidazole-4-carboxamide <=> N-(5'-Phospho-D-1'-ribulosylformimino)-5-amino-1-(5''-phospho-D-ribosyl)-4-imidazolecarboxamide (R04640, EC 5.3.1.16). Catalysed by phosphoribosyl isomerase A: MYCSP_11810.
5. N-(5'-Phospho-D-1'-ribulosylformimino)-5-amino-1-(5''-phospho-D-ribosyl)-4-imidazolecarboxamide => D-erythro-1-(Imidazol-4-yl)glycerol 3-phosphate. N-(5'-Phospho-D-1'-ribulosylformimino)-5-amino-1-(5''-phospho-D-ribosyl)-4-imidazolecarboxamide + L-Glutamine <=> D-erythro-1-(Imidazol-4-yl)glycerol 3-phosphate + 1-(5'-Phosphoribosyl)-5-amino-4-imidazolecarboxamide + L-Glutamate (R04558, EC 4.3.2.10). Catalysed by imidazole glycerol-phosphate synthase subunit HisF: MYCSP_11800; imidazole glycerol-phosphate synthase subunit HisH: MYCSP_11815.
6. D-erythro-1-(Imidazol-4-yl)glycerol 3-phosphate => 3-(Imidazol-4-yl)-2-oxopropyl phosphate. D-erythro-1-(Imidazol-4-yl)glycerol 3-phosphate <=> 3-(Imidazol-4-yl)-2-oxopropyl phosphate + H2O (R03457, EC 4.2.1.19). Catalysed by imidazoleglycerol-phosphate dehydratase: MYCSP_11820.
7. 3-(Imidazol-4-yl)-2-oxopropyl phosphate => L-Histidinol phosphate. L-Histidinol phosphate + 2-Oxoglutarate <=> 3-(Imidazol-4-yl)-2-oxopropyl phosphate + L-Glutamate (R03243, EC 2.6.1.9). Catalysed by histidinol-phosphate aminotransferase: MYCSP_01005, MYCSP_08245, MYCSP_09290, MYCSP_11825.
8. L-Histidinol phosphate => L-Histidinol. L-Histidinol phosphate + H2O <=> L-Histidinol + Orthophosphate (R03013, EC 3.1.3.15). Catalysed by histidinol-phosphatase: MYCSP_16125.
9. L-Histidinol => L-Histidinal. L-Histidinol + NAD+ <=> L-Histidinal + NADH + H+ (R03012, EC 1.1.1.23). Catalysed by histidinol dehydrogenase: MYCSP_11830.
10. L-Histidinal => L-Histidine. L-Histidinal + H2O + NAD+ <=> L-Histidine + NADH + H+ (R01163, EC 1.1.1.23). Catalysed by histidinol dehydrogenase: MYCSP_11830.

## Glycolysis, core module involving three-carbon compounds (module M00002, complete in this genome)
1. Glycerone phosphate <=> D-Glyceraldehyde 3-phosphate. D-Glyceraldehyde 3-phosphate <=> Glycerone phosphate (R01015, EC 5.3.1.1). Catalysed by triosephosphate isomerase (TIM): MYCSP_12355.
2. D-Glyceraldehyde 3-phosphate <=> 3-Phospho-D-glyceroyl phosphate. D-Glyceraldehyde 3-phosphate + Orthophosphate + NAD+ <=> 3-Phospho-D-glyceroyl phosphate + NADH + H+ (R01061, EC 1.2.1.12). Catalysed by glyceraldehyde 3-phosphate dehydrogenase (phosphorylating): MYCSP_12365.
3. 3-Phospho-D-glyceroyl phosphate <=> 3-Phospho-D-glycerate. ATP + 3-Phospho-D-glycerate <=> ADP + 3-Phospho-D-glyceroyl phosphate (R01512, EC 2.7.2.3). Catalysed by phosphoglycerate kinase: pgk (MYCSP_12360).
4. 3-Phospho-D-glycerate <=> 2-Phospho-D-glycerate. 2-Phospho-D-glycerate <=> 3-Phospho-D-glycerate (R01518, EC 5.4.2.11). Catalysed by 2,3-bisphosphoglycerate-dependent phosphoglycerate mutase: gpmA (MYCSP_18810).
5. 2-Phospho-D-glycerate <=> Phosphoenolpyruvate. 2-Phospho-D-glycerate <=> Phosphoenolpyruvate + H2O (R00658, EC 4.2.1.11). Catalysed by enolase 1/2/3: MYCSP_01345, MYCSP_05075.
6. Phosphoenolpyruvate => Pyruvate. ATP + Pyruvate <=> ADP + Phosphoenolpyruvate (R00200, EC 2.7.1.40). Catalysed by pyruvate kinase: MYCSP_11725.

## Threonine biosynthesis, aspartate => homoserine => threonine (module M00018, complete in this genome)
1. L-Aspartate => 4-Phospho-L-aspartate. Reaction R00480 (MYCSP_01485), as in step 1 of module M00016.
2. 4-Phospho-L-aspartate => L-Aspartate 4-semialdehyde. Reaction R02291 (MYCSP_01490), as in step 2 of module M00016.
3. L-Aspartate 4-semialdehyde => L-Homoserine. L-Homoserine + NAD+ <=> L-Aspartate 4-semialdehyde + NADH + H+ (R01773, EC 1.1.1.3). Catalysed by homoserine dehydrogenase: MYCSP_06330. Alternatively: L-Homoserine + NADP+ <=> L-Aspartate 4-semialdehyde + NADPH + H+ (R01775, EC 1.1.1.3). Catalysed by homoserine dehydrogenase: MYCSP_06330.
4. L-Homoserine => O-Phospho-L-homoserine. ATP + L-Homoserine <=> ADP + O-Phospho-L-homoserine (R01771, EC 2.7.1.39). Catalysed by homoserine kinase: MYCSP_06340.
5. O-Phospho-L-homoserine => L-Threonine. O-Phospho-L-homoserine + H2O <=> L-Threonine + Orthophosphate (R01466, EC 4.2.3.1). Catalysed by threonine synthase: MYCSP_06335.

## Ornithine biosynthesis, glutamate => ornithine (module M00028, complete in this genome)
1. L-Glutamate => N-Acetyl-L-glutamate. Acetyl-CoA + L-Glutamate <=> CoA + N-Acetyl-L-glutamate (R00259, EC 2.3.1.1). Catalysed by amino-acid N-acetyltransferase: MYCSP_13905; glutamate N-acetyltransferase / amino-acid N-acetyltransferase: MYCSP_11265; N-acetylglutamate synthase: MYCSP_19605.
2. N-Acetyl-L-glutamate => N-Acetyl-L-glutamate 5-phosphate. ATP + N-Acetyl-L-glutamate <=> ADP + N-Acetyl-L-glutamate 5-phosphate (R02649, EC 2.7.2.8). Catalysed by acetylglutamate kinase: MYCSP_11260.
3. N-Acetyl-L-glutamate 5-phosphate => N-Acetyl-L-glutamate 5-semialdehyde. N-Acetyl-L-glutamate 5-semialdehyde + Orthophosphate + NADP+ <=> N-Acetyl-L-glutamate 5-phosphate + NADPH + H+ (R03443, EC 1.2.1.38). Catalysed by N-acetyl-gamma-glutamyl-phosphate reductase: MYCSP_11270.
4. N-Acetyl-L-glutamate 5-semialdehyde => N-Acetylornithine. N-Acetylornithine + 2-Oxoglutarate <=> N-Acetyl-L-glutamate 5-semialdehyde + L-Glutamate (R02283, EC 2.6.1.11). Catalysed by acetylornithine/N-succinyldiaminopimelate aminotransferase: MYCSP_11255.
5. N-Acetylornithine => L-Ornithine. N-Acetylornithine + L-Glutamate <=> L-Ornithine + N-Acetyl-L-glutamate (R02282, EC 2.3.1.35). Catalysed by glutamate N-acetyltransferase / amino-acid N-acetyltransferase: MYCSP_11265.

## Pentose phosphate pathway, non-oxidative phase, fructose-6P => ribose-5P (module M00007, complete in this genome)
1. D-Fructose 6-phosphate + D-Glyceraldehyde 3-phosphate <=> D-Erythrose 4-phosphate + D-Xylulose 5-phosphate (R01067, EC 2.2.1.1). Catalysed by transketolase: MYCSP_12300.
2. D-Erythrose 4-phosphate + D-Fructose 6-phosphate <=> Sedoheptulose 7-phosphate + D-Glyceraldehyde 3-phosphate. Sedoheptulose 7-phosphate + D-Glyceraldehyde 3-phosphate <=> D-Erythrose 4-phosphate + D-Fructose 6-phosphate (R08575, EC 2.2.1.2). Catalysed by transaldolase: MYCSP_12305.
3. Sedoheptulose 7-phosphate + D-Glyceraldehyde 3-phosphate <=> D-Ribose 5-phosphate + D-Xylulose 5-phosphate (R01641, EC 2.2.1.1). Catalysed by transketolase: MYCSP_12300.
4. D-Xylulose 5-phosphate <=> D-Ribulose 5-phosphate. D-Ribulose 5-phosphate <=> D-Xylulose 5-phosphate (R01529, EC 5.1.3.1). Catalysed by ribulose-phosphate 3-epimerase: MYCSP_12515.
5. D-Ribulose 5-phosphate <=> D-Ribose 5-phosphate. D-Ribose 5-phosphate <=> D-Ribulose 5-phosphate (R01056, EC 5.3.1.6). Catalysed by ribose 5-phosphate isomerase B: MYCSP_07100.

## Serine biosynthesis, glycerate-3P => serine (module M00020, complete in this genome)
1. 3-Phospho-D-glycerate <=> 3-Phosphonooxypyruvate. 3-Phospho-D-glycerate + NAD+ <=> 3-Phosphonooxypyruvate + NADH + H+ (R01513, EC 1.1.1.95). Catalysed by D-3-phosphoglycerate dehydrogenase / 2-oxoglutarate reductase: MYCSP_15070.
2. 3-Phosphonooxypyruvate <=> O-Phospho-L-serine. O-Phospho-L-serine + 2-Oxoglutarate <=> 3-Phosphonooxypyruvate + L-Glutamate (R04173, EC 2.6.1.52). Catalysed by phosphoserine aminotransferase: MYCSP_03770.
3. O-Phospho-L-serine => L-Serine. O-Phospho-L-serine + H2O <=> L-Serine + Orthophosphate (R00582, EC 3.1.3.3). Catalysed by phosphoserine phosphatase: MYCSP_15525.

## Citrate cycle, first carbon oxidation, oxaloacetate => 2-oxoglutarate (module M00010, complete in this genome)
1. Oxaloacetate + Acetyl-CoA => Citrate. Citrate + CoA <=> Acetyl-CoA + H2O + Oxaloacetate (R00351, EC 2.3.3.1). Catalysed by citrate synthase: MYCSP_03790, MYCSP_03960, MYCSP_21540.
2. Citrate => Isocitrate. Citrate <=> cis-Aconitate + H2O (R01325, EC 4.2.1.3). Catalysed by aconitate hydratase: acnA (MYCSP_12150). Then: Isocitrate <=> cis-Aconitate + H2O (R01900, EC 4.2.1.3). Catalysed by aconitate hydratase: acnA. Alternatively: Citrate <=> Isocitrate (R01324, EC 4.2.1.3). Catalysed by aconitate hydratase: acnA.
3. Isocitrate => 2-Oxoglutarate. Isocitrate + NADP+ <=> Oxalosuccinate + NADPH + H+ (R01899, EC 1.1.1.42). Catalysed by isocitrate dehydrogenase: MYCSP_17000. Then: Oxalosuccinate <=> 2-Oxoglutarate + CO2 (R00268, EC 1.1.1.42). Catalysed by isocitrate dehydrogenase: MYCSP_17000. Alternatively: Isocitrate + NADP+ <=> 2-Oxoglutarate + CO2 + NADPH + H+ (R00267, EC 1.1.1.42). Catalysed by isocitrate dehydrogenase: MYCSP_17000.

## Proline biosynthesis, glutamate => proline (module M00015, complete in this genome)
1. L-Glutamate => L-Glutamyl 5-phosphate. ATP + L-Glutamate <=> ADP + L-Glutamyl 5-phosphate (R00239, EC 2.7.2.11). Catalysed by glutamate 5-kinase: MYCSP_07300.
2. L-Glutamyl 5-phosphate => L-Glutamate 5-semialdehyde. L-Glutamate 5-semialdehyde + Orthophosphate + NADP+ <=> L-Glutamyl 5-phosphate + NADPH + H+ (R03313, EC 1.2.1.41). Catalysed by glutamate-5-semialdehyde dehydrogenase: proA (MYCSP_07330).
3. L-Glutamate 5-semialdehyde => (S)-1-Pyrroline-5-carboxylate. L-Glutamate 5-semialdehyde <=> (S)-1-Pyrroline-5-carboxylate + H2O (R03314). Non-enzymatic.
4. (S)-1-Pyrroline-5-carboxylate => L-Proline. L-Proline + NADP+ <=> (S)-1-Pyrroline-5-carboxylate + NADPH + H+ (R01251, EC 1.5.1.2). Catalysed by pyrroline-5-carboxylate reductase: MYCSP_18585.

## Arginine biosynthesis, ornithine => arginine (module M00844, complete in this genome)
1. Carbamoyl phosphate + L-Ornithine => L-Citrulline. Carbamoyl phosphate + L-Ornithine <=> Orthophosphate + L-Citrulline (R01398, EC 2.1.3.3). Catalysed by ornithine carbamoyltransferase: MYCSP_11250.
2. L-Citrulline + L-Aspartate => N-(L-Arginino)succinate. ATP + L-Citrulline + L-Aspartate <=> AMP + Diphosphate + N-(L-Arginino)succinate (R01954, EC 6.3.4.5). Catalysed by argininosuccinate synthase: MYCSP_11240.
3. N-(L-Arginino)succinate => L-Arginine + Fumarate. N-(L-Arginino)succinate <=> Fumarate + L-Arginine (R01086, EC 4.3.2.1). Catalysed by argininosuccinate lyase: MYCSP_11235.

## Cysteine biosynthesis, homocysteine + serine => cysteine (module M00338, complete in this genome)
1. L-Serine + L-Homocysteine => L-Cystathionine. L-Serine + L-Homocysteine <=> L-Cystathionine + H2O (R01290, EC 4.2.1.22). Catalysed by cystathionine beta-synthase: MYCSP_05270.
2. L-Cystathionine => L-Cysteine. L-Cystathionine + H2O <=> L-Cysteine + Ammonia + 2-Oxobutanoate (R01001, EC 4.4.1.1). Catalysed by cystathionine gamma-lyase: MYCSP_14975.

## Methionine biosynthesis, aspartate => homoserine => methionine (module M00017, partly present)
1. L-Aspartate => 4-Phospho-L-aspartate. Reaction R00480 (MYCSP_01485), as in step 1 of module M00016.
2. 4-Phospho-L-aspartate => L-Aspartate 4-semialdehyde. Reaction R02291 (MYCSP_01490), as in step 2 of module M00016.
3. L-Aspartate 4-semialdehyde => L-Homoserine. Reaction R01773 (MYCSP_06330), as in step 3 of module M00018. Alternatively: Reaction R01775 (MYCSP_06330), as in step 3 of module M00018.
4. L-Homoserine => O-Succinyl-L-homoserine. Succinyl-CoA + L-Homoserine <=> CoA + O-Succinyl-L-homoserine (R01777, EC 2.3.1.46). Catalysed by homoserine O-acetyltransferase/O-succinyltransferase: MYCSP_17010.
5. O-Succinyl-L-homoserine => L-Cystathionine. O-Succinyl-L-homoserine + L-Cysteine <=> L-Cystathionine + Succinate (R03260, EC 2.5.1.48). Catalysed by cystathionine gamma-synthase: MYCSP_05280.
6. From the product of step 3: L-Homoserine => O-Phospho-L-homoserine. Reaction R01771 (MYCSP_06340), as in step 4 of module M00018.
7. O-Phospho-L-homoserine => L-Cystathionine. Reaction R13363. No gene is listed for this step.
8. L-Cystathionine => L-Homocysteine. Reaction R01286. No gene is listed for this step.
9. L-Homocysteine => L-Methionine. 5-Methyltetrahydrofolate + L-Homocysteine <=> Tetrahydrofolate + L-Methionine (R00946, EC 2.1.1.13). Catalysed by 5-methyltetrahydrofolate--homocysteine methyltransferase: MYCSP_09090. Alternatively: 5-Methyltetrahydropteroyltri-L-glutamate + L-Homocysteine <=> Tetrahydropteroyltri-L-glutamate + L-Methionine (R04405, EC 2.1.1.14). Catalysed by 5-methyltetrahydropteroyltriglutamate--homocysteine methyltransferase: MYCSP_21555.

## Shikimate pathway, phosphoenolpyruvate + erythrose-4P => chorismate (module M00022, partly present)
1. Phosphoenolpyruvate + D-Erythrose 4-phosphate => 2-Dehydro-3-deoxy-D-arabino-heptonate 7-phosphate. Phosphoenolpyruvate + D-Erythrose 4-phosphate + H2O <=> 2-Dehydro-3-deoxy-D-arabino-heptonate 7-phosphate + Orthophosphate (R01826, EC 2.5.1.54). Catalysed by 3-deoxy-7-phosphoheptulonate synthase: MYCSP_01285, MYCSP_08725; 3-deoxy-7-phosphoheptulonate synthase: MYCSP_16005.
2. 2-Dehydro-3-deoxy-D-arabino-heptonate 7-phosphate => 3-Dehydroquinate. 2-Dehydro-3-deoxy-D-arabino-heptonate 7-phosphate <=> 3-Dehydroquinate + Orthophosphate (R03083, EC 4.2.3.4). Catalysed by 3-dehydroquinate synthase: MYCSP_12745.
3. 3-Dehydroquinate => 3-Dehydroshikimate. 3-Dehydroquinate <=> 3-Dehydroshikimate + H2O (R03084, EC 4.2.1.10). Catalysed by 3-dehydroquinate dehydratase II: MYCSP_12740.
4. 3-Dehydroshikimate => Shikimate. Reaction R02413. No gene is listed for this step.
5. Shikimate => Shikimate 3-phosphate. ATP + Shikimate <=> ADP + Shikimate 3-phosphate (R02412, EC 2.7.1.71). Catalysed by shikimate kinase: MYCSP_12750.
6. Shikimate 3-phosphate => 5-O-(1-Carboxyvinyl)-3-phosphoshikimate. Phosphoenolpyruvate + Shikimate 3-phosphate <=> Orthophosphate + 5-O-(1-Carboxyvinyl)-3-phosphoshikimate (R03460, EC 2.5.1.19). Catalysed by 3-phosphoshikimate 1-carboxyvinyltransferase: MYCSP_16420.
7. 5-O-(1-Carboxyvinyl)-3-phosphoshikimate => Chorismate. 5-O-(1-Carboxyvinyl)-3-phosphoshikimate <=> Chorismate + Orthophosphate (R01714, EC 4.2.3.5). Catalysed by chorismate synthase: MYCSP_12755.

## Tryptophan biosynthesis, chorismate => tryptophan (module M00023, partly present)
1. Chorismate => Anthranilate. Chorismate + Ammonia <=> Anthranilate + Pyruvate + H2O (R00985, EC 4.1.3.27). Catalysed by anthranilate synthase component I: MYCSP_11765. Alternatively: Chorismate + L-Glutamine <=> Anthranilate + Pyruvate + L-Glutamate (R00986, EC 4.1.3.27). Catalysed by anthranilate synthase component I: MYCSP_11765.
2. Anthranilate => N-(5-Phospho-D-ribosyl)anthranilate. N-(5-Phospho-D-ribosyl)anthranilate + Diphosphate <=> Anthranilate + 5-Phospho-alpha-D-ribose 1-diphosphate (R01073, EC 2.4.2.18). Catalysed by anthranilate phosphoribosyltransferase: MYCSP_08610.
3. N-(5-Phospho-D-ribosyl)anthranilate <=> 1-(2-Carboxyphenylamino)-1-deoxy-D-ribulose 5-phosphate (R03509, EC 5.3.1.24). Catalysed by phosphoribosyl isomerase A: MYCSP_11810.
4. 1-(2-Carboxyphenylamino)-1-deoxy-D-ribulose 5-phosphate => Indoleglycerol phosphate. 1-(2-Carboxyphenylamino)-1-deoxy-D-ribulose 5-phosphate <=> Indoleglycerol phosphate + CO2 + H2O (R03508, EC 4.1.1.48). Catalysed by indole-3-glycerol phosphate synthase: MYCSP_11755.
5. Indoleglycerol phosphate => L-Tryptophan. L-Serine + Indoleglycerol phosphate <=> L-Tryptophan + D-Glyceraldehyde 3-phosphate + H2O (R02722, EC 4.2.1.20). Catalysed by tryptophan synthase alpha chain: MYCSP_11745; tryptophan synthase beta chain: MYCSP_11750.

## Phenylalanine biosynthesis, chorismate => phenylpyruvate => phenylalanine (module M00024, partly present)
1. Chorismate <=> Prephenate (R01715, EC 5.4.99.5). Catalysed by chorismate mutase: MYCSP_04555.
2. Prephenate => Phenylpyruvate. Prephenate <=> Phenylpyruvate + H2O + CO2 (R01373, EC 4.2.1.51). Catalysed by prephenate dehydratase: MYCSP_00615.
3. Phenylpyruvate => L-Phenylalanine. L-Phenylalanine + 2-Oxoglutarate <=> Phenylpyruvate + L-Glutamate (R00694, EC 2.6.1.9). Catalysed by histidinol-phosphate aminotransferase: MYCSP_01005, MYCSP_08245, MYCSP_09290, MYCSP_11825.

## Tyrosine biosynthesis, chorismate => HPP => tyrosine (module M00025, partly present)
1. Chorismate => Prephenate. Reaction R01715 (MYCSP_04555), as in step 1 of module M00024.
2. Prephenate => 3-(4-Hydroxyphenyl)pyruvate. Prephenate + NAD+ <=> 3-(4-Hydroxyphenyl)pyruvate + CO2 + NADH + H+ (R01728, EC 1.3.1.12). Catalysed by prephenate dehydrogenase: MYCSP_01135.
3. 3-(4-Hydroxyphenyl)pyruvate => L-Tyrosine. L-Tyrosine + 2-Oxoglutarate <=> 3-(4-Hydroxyphenyl)pyruvate + L-Glutamate (R00734, EC 2.6.1.9). Catalysed by histidinol-phosphate aminotransferase: MYCSP_01005, MYCSP_08245, MYCSP_09290, MYCSP_11825.

## Isoleucine biosynthesis, pyruvate => 2-oxobutanoate (module M00535, partly present)
1. Pyruvate => (R)-2-Methylmalate. Reaction R07399. No gene is listed for this step.
2. (R)-2-Methylmalate => 2-Methylmaleate. (R)-2-Methylmalate <=> 2-Methylmaleate + H2O (R03896, EC 4.2.1.35). Catalysed by 3-isopropylmalate/(R)-2-methylmalate dehydratase large subunit: MYCSP_15010; 3-isopropylmalate/(R)-2-methylmalate dehydratase small subunit: MYCSP_15005.
3. 2-Methylmaleate => D-erythro-3-Methylmalate. 2-Methylmaleate + H2O <=> D-erythro-3-Methylmalate (R03898, EC 4.2.1.35). Catalysed by 3-isopropylmalate/(R)-2-methylmalate dehydratase large subunit: MYCSP_15010; 3-isopropylmalate/(R)-2-methylmalate dehydratase small subunit: MYCSP_15005.
4. D-erythro-3-Methylmalate => 2-Oxobutanoate. 2-Oxobutanoate + CO2 + NADH + H+ <=> D-erythro-3-Methylmalate + NAD+ (R00994, EC 1.1.1.85). Catalysed by 3-isopropylmalate dehydrogenase: MYCSP_15065.

## Formaldehyde assimilation, ribulose monophosphate pathway (module M00345, partly present)
1. D-Ribulose 5-phosphate + Formaldehyde <=> D-arabino-Hex-3-ulose 6-phosphate. Reaction R05338. No gene is listed for this step.
2. D-arabino-Hex-3-ulose 6-phosphate <=> D-Fructose 6-phosphate. Reaction R05339. No gene is listed for this step.
3. D-Fructose 6-phosphate <=> D-Fructose 1,6-bisphosphate. ATP + D-Fructose 6-phosphate <=> ADP + D-Fructose 1,6-bisphosphate (R00756, EC 2.7.1.11). Catalysed by ATP-dependent phosphofructokinase / diphosphate-dependent phosphofructokinase: MYCSP_15215.
4. D-Fructose 1,6-bisphosphate <=> D-Glyceraldehyde 3-phosphate. D-Fructose 1,6-bisphosphate <=> Glycerone phosphate + D-Glyceraldehyde 3-phosphate (R01068, EC 4.1.2.13). Catalysed by fructose-bisphosphate aldolase, class II: MYCSP_19995.

## Further reactions
* L-Threonine => 2-Oxobutanoate. L-Threonine <=> 2-Oxobutanoate + Ammonia (R00996, EC 4.3.1.19). Catalysed by threonine dehydratase: MYCSP_05290, MYCSP_11960.
* L-Methionine => S-Adenosyl-L-methionine. Orthophosphate + Diphosphate + S-Adenosyl-L-methionine <=> ATP + L-Methionine + H2O (R00177, EC 2.5.1.6). Catalysed by S-adenosylmethionine synthetase: MYCSP_12570.
* L-Arogenate => L-Phenylalanine. L-Arogenate <=> L-Phenylalanine + H2O + CO2 (R00691, EC 4.2.1.51). Catalysed by prephenate dehydratase: MYCSP_00615.
* O-Acetyl-L-serine + Hydrogen sulfide => L-Cysteine. O-Acetyl-L-serine + Hydrogen sulfide <=> L-Cysteine + Acetate (R00897, EC 2.5.1.47). Catalysed by cysteine synthase: MYCSP_01815.
* D-Ribose 5-phosphate => 5-Phospho-alpha-D-ribose 1-diphosphate. ATP + D-Ribose 5-phosphate <=> AMP + 5-Phospho-alpha-D-ribose 1-diphosphate (R01049, EC 2.7.6.1). Catalysed by ribose-phosphate pyrophosphokinase: MYCSP_04985.
* L-Aspartate 4-semialdehyde => L-2,4-Diaminobutanoate. L-Glutamate + L-Aspartate 4-semialdehyde <=> 2-Oxoglutarate + L-2,4-Diaminobutanoate (R06977, EC 2.6.1.76). Catalysed by diaminobutyrate-2-oxoglutarate transaminase: MYCSP_07660, MYCSP_09720.
* Pyruvate => Oxaloacetate. ATP + Pyruvate + HCO3- <=> ADP + Orthophosphate + Oxaloacetate (R00344, EC 6.4.1.1). Catalysed by pyruvate carboxylase: MYCSP_14895.
* 3-Methyl-2-oxobutanoic acid => alpha-Isopropylmalate. alpha-Isopropylmalate + CoA <=> Acetyl-CoA + 3-Methyl-2-oxobutanoic acid + H2O (R01213, EC 2.3.3.13). Catalysed by 2-isopropylmalate synthase: MYCSP_01460.
* alpha-Isopropylmalate => (2R,3S)-3-Isopropylmalate. (2R,3S)-3-Isopropylmalate <=> alpha-Isopropylmalate (R10170, EC 4.2.1.33). Catalysed by 3-isopropylmalate/(R)-2-methylmalate dehydratase large subunit: MYCSP_15010; 3-isopropylmalate/(R)-2-methylmalate dehydratase small subunit: MYCSP_15005.
* (2R,3S)-3-Isopropylmalate => 4-Methyl-2-oxopentanoate. (2R,3S)-3-Isopropylmalate + NAD+ <=> 4-Methyl-2-oxopentanoate + CO2 + NADH + H+ (R10052, EC 1.1.1.85). Catalysed by 3-isopropylmalate dehydrogenase: MYCSP_15065.
* L-Aspartate => L-Asparagine. ATP + L-Aspartate + L-Glutamine + H2O <=> AMP + Diphosphate + L-Asparagine + L-Glutamate (R00578, EC 6.3.5.4). Catalysed by asparagine synthase (glutamine-hydrolysing): MYCSP_08560, MYCSP_16015, MYCSP_16020.
* L-Glutamate => L-Glutamine. ATP + L-Glutamate + Ammonia <=> ADP + Orthophosphate + L-Glutamine (R00253, EC 6.3.1.2). Catalysed by glutamine synthetase: MYCSP_08345, MYCSP_08420.
* L-Glutamine => L-Glutamate. 2 L-Glutamate + NADP+ <=> L-Glutamine + 2-Oxoglutarate + NADPH + H+ (R00114, EC 1.4.1.13). Catalysed by glutamate synthase (NADPH) large chain: MYCSP_00430, MYCSP_10540; glutamate synthase (NADPH) small chain: gltD (MYCSP_00435).
* Glycine <=> L-Serine. 5,10-Methylenetetrahydrofolate + Glycine + H2O <=> Tetrahydrofolate + L-Serine (R00945, EC 2.1.2.1). Catalysed by glycine hydroxymethyltransferase: MYCSP_05445.
* L-Serine => Pyruvate. L-Serine <=> Pyruvate + Ammonia (R00220, EC 4.3.1.19). Catalysed by threonine dehydratase: MYCSP_05290, MYCSP_11960.
* 2-Oxoglutarate <=> L-Glutamate. L-Alanine + 2-Oxoglutarate <=> Pyruvate + L-Glutamate (R00258, EC 2.6.1.2). Catalysed by alanine-synthesizing transaminase: MYCSP_20205.
* (S)-1-Pyrroline-5-carboxylate => L-Proline. L-Proline + NAD+ <=> (S)-1-Pyrroline-5-carboxylate + NADH + H+ (R01248, EC 1.5.1.2). Catalysed by pyrroline-5-carboxylate reductase: MYCSP_18585.
* O-Phospho-L-serine => L-Cysteine. O-Phospho-L-serine + Hydrogen sulfide <=> L-Cysteine + Orthophosphate (R07274, EC 2.5.1.47). Catalysed by cysteine synthase: MYCSP_01815.
* L-Histidinol => L-Histidine. L-Histidinol + 2 NAD+ + H2O <=> L-Histidine + 2 NADH + 2 H+ (R01158, EC 1.1.1.23). Catalysed by histidinol dehydrogenase: MYCSP_11830.
* L-Leucine <=> 4-Methyl-2-oxopentanoate. L-Leucine + 2-Oxoglutarate <=> 4-Methyl-2-oxopentanoate + L-Glutamate (R01090, EC 2.6.1.42). Catalysed by branched-chain amino acid aminotransferase: MYCSP_08510.

## Modules complete in this genome
* Valine/isoleucine biosynthesis, pyruvate => valine / 2-oxobutanoate => isoleucine (M00019)
* Serine biosynthesis, glycerate-3P => serine (M00020)
* Histidine biosynthesis, PRPP => histidine (M00026)
* Ornithine biosynthesis, glutamate => ornithine (M00028)
* Ectoine biosynthesis, aspartate => ectoine (M00033)
* Cysteine biosynthesis, homocysteine + serine => cysteine (M00338)
* Citrate cycle, first carbon oxidation, oxaloacetate => 2-oxoglutarate (M00010)
* Glycolysis, core module involving three-carbon compounds (M00002)
* PRPP biosynthesis, ribose-5P => PRPP (M00005)
* Pentose phosphate pathway, non-oxidative phase, fructose-6P => ribose-5P (M00007)
* Proline biosynthesis, glutamate => proline (M00015)
* Lysine biosynthesis, succinyl-DAP pathway, aspartate => lysine (M00016)
* Threonine biosynthesis, aspartate => homoserine => threonine (M00018)
* Isoleucine biosynthesis, threonine => 2-oxobutanoate => isoleucine (M00570)
* Leucine biosynthesis, 2-oxoisovalerate => 2-oxoisocaproate (M00432)
* Arginine biosynthesis, ornithine => arginine (M00844)
